One subsystem of Empty model structure (qLSLab/integrate), a genome-scale metabolic model of Homo sapiens: 4 reactions and 7 genes.
The model file names no subsystems; reactions are grouped by the subsystem or pathway that their identifiers have in BiGG, VMH, KEGG or MetaCyc, so a group may be only a fragment of its pathway.

reaction | equation | compartment | EC | gene rule | PMID
GPcit | 2 GSHc + H2O2c -> GSSGc + 2 H2Oc | cytosol | 1.11.1.9 | PRDX1 or GPX4 or PRDX2 or GPX2 or GPX1 | -
cGSRnadh | GSSGc + Hc + NADHc -> 2 GSHc + NADc | cytosol | 1.8.1.7 | GSR | -
GPmit | 2 GSHm + H2O2m -> GSSGm + 2 H2Om | mitochondrium | 1.11.1.9 | PRDX3 or GPX4 or GPX1 | -
mGSRnadh | GSSGm + Hm + NADHm -> 2 GSHm + NADm | mitochondrium | 1.8.1.7 | GSR | -

Genes: PRDX1, GPX4, PRDX2, GPX2, GPX1, PRDX3, GSR

Subsystem: Glutathione metabolism